AGORA2 Salmonella enterica subsp enterica serovar Newport str Henan 3: Glyoxylate and dicarboxylate metabolism
Organism: Salmonella enterica subsp enterica serovar Newport str Henan 3
13 reactions and 35 genes.

- 2-Hydroxy-3-oxoadipate + CO2 <=> 2-Oxoglutarate + glyoxylate + H+ in the cytosol. 2-Hydroxy-3-oxoadipate glyoxylate-lyase (carboxylating), encoded by G208_RS38380.
- 2 glyoxylate + H+ => 2-Hydroxy-3-oxopropanoate + CO2 in the cytosol. glyoxalate carboligase (EC 4.1.1.47), encoded by G208_RS42965 or WP_001096868.1.
- 3-hydroxypyruvate <=> 2-Hydroxy-3-oxopropanoate in the cytosol. hydroxypyruvate isomerase (EC 5.3.1.22), encoded by WP_000943591.1 or G208_RS42970 or G208_RS36810.
- 2-Hydroxy-3-oxopropanoate + H+ + NADH => D-glycerate + NAD+ in the cytosol. tartronate semialdehyde reductase irreversible, encoded by (G208_RS35115 or G208_RS42975 or WP_000765815.1 or WP_000178106.1) or (G208_RS42975 or WP_000178106.1 or WP_000765815.1 or G208_RS35115).
- ATP + D-glycerate => D-Glycerate 2-phosphate + ADP + H+ in the cytosol. Glycerate Kinase (EC 2.7.1.165, 2.7.1.31), encoded by G208_RS39015 or G208_RS28020.
- 2-Hydroxy-3-oxopropanoate + H+ + NADPH <=> D-glycerate + NADP+ in the cytosol. tartronate semialdehyde reductase, NADP (EC 1.1.1.60), encoded by (G208_RS42975 or WP_000178106.1 or WP_000765815.1 or G208_RS35115) or (G208_RS35115 or WP_000765815.1 or WP_000178106.1 or G208_RS42975).
- glyoxylate + H2O + NAD+ => 2 H+ + NADH + oxalate(2-) in the cytosol. Glyoxylate Oxidase, encoded by WP_001097680.1 or WP_000183994.1 or G208_RS35705 or WP_000153505.1.
- CoA + H+ + L-malate <=> Acetyl-CoA + glyoxylate + H2O in the cytosol. Glyoxylate synthase, reversible (EC 2.3.3.9), encoded by 1275975.3.1434_44.peg.
- Formamide + H2O => Formate + Ammonium in the cytosol. formamidase (EC 3.5.1.49), no gene assigned.
- Formate + NAD+ => CO2 + NADH in the cytosol. Formate Dehydrogenase (EC 1.2.1.2), encoded by G208_RS27460 or (G208_RS0123640 or G208_RS0123645) or G208_RS27455 or (G208_RS43395 or G208_RS43400) or G208_RS43385 or G208_RS43390 or G208_RS43405.
- H+ + (S)-lactaldehyde + NADH <=> (S)-propane-1,2-diol + NAD+ in the cytosol. lacaldehyde reductase (S-propane-1,2-diol forming) (EC 1.1.1.77), encoded by (WP_000013565.1 or WP_000009249.1 or G208_RS36530) or (WP_000013565.1 or WP_000009249.1 or G208_RS36530).
- 2-phosphonatoglycolate(3-) + H2O => glycolate + phosphate in the cytosol. Phosphoglycolate Phosphatase (EC 3.1.3.18), encoded by G208_RS40100 or WP_000359649.1.
- L-tartrate => H2O + Oxaloacetate in the cytosol. L(+)-tartrate dehydratase (EC 4.2.1.32), encoded by G208_RS46445 or (G208_RS43900 or G208_RS48200 or G208_RS46450).